Path2Models BMID000000141936: Butanoate metabolism
Organism: Propionibacterium acnes TypeIA2 P.acn33
9 reactions and 20 genes.
The model assigns no subsystems; reactions are grouped by the KEGG pathway of their KEGG reaction, so a group may be only a fragment of its pathway. Arrows are two-way because the pipeline did not curate directions.

- H2O + crotonoyl-CoA(4-) ⇌ (S)-3-hydroxybutanoyl-CoA(4-) in the intracellular. (S)-3-Hydroxybutanoyl-CoA hydro-lyase (EC 4.2.1.-, 4.2.1.116, 4.2.1.17, 4.2.1.55), encoded by TIA2EST2_09225 or MetaCyc_GJX4_1839_MONOMER.
- 2 H(+) + NADH(2-) + succinate(2-) ⇌ 4-oxobutanoate + H2O + NAD(+) in the intracellular. Succinate-semialdehyde:NAD+ oxidoreductase (EC 1.2.1.16, 1.2.1.24), encoded by TIA2EST2_00375.
- H(+) + NADH(2-) + butanal ⇌ butan-1-ol + NAD(+) in the intracellular. R03544 (EC 1.1.1.-), no gene assigned.
- H(+) + butanal + NADPH ⇌ butan-1-ol + NADP(+) in the intracellular. R03545 (EC 1.1.1.-), no gene assigned.
- 2 H(+) + succinate(2-) + NADPH ⇌ 4-oxobutanoate + H2O + NADP(+) in the intracellular. Succinate-semialdehyde:NADP+ oxidoreductase (EC 1.2.1.16, 1.2.1.79), encoded by TIA2EST2_00375 or MetaCyc_GJX4_74_MONOMER.
- succinate(2-) + Ubiquinone ⇌ Ubiquinol + fumarate(2-) in the intracellular. Succinate:ubiquinone oxidoreductase (EC 1.3.5.1), encoded by TIA2EST2_04645 or TIA2EST2_04650 or TIA2EST2_04655 or TIA2EST2_07070 or TIA2EST2_07075 or TIA2EST2_07080.
- H(+) + 2 pyruvate ⇌ CO(2) + 2-acetyllactate in the intracellular. pyruvate:pyruvate acetaldehydetransferase (decarboxylating) (EC 2.2.1.6, 4.1.3.18), encoded by TIA2EST2_06760 or MetaCyc_GJX4_1454_MONOMER.
- H(+) + CO(2) + reduced ferredoxin + acetyl-CoA(4-) ⇌ CoA + oxidized ferredoxin + pyruvate in the intracellular. pyruvate:ferredoxin 2-oxidoreductase (CoA-acetylating) (EC 1.2.7.-, 1.2.7.1), encoded by TIA2EST2_04830 or TIA2EST2_06015 or TIA2EST2_08375 or TIA2EST2_10105 or TIA2EST2_10110 or TIA2EST2_10115 or TIA2EST2_00805 or MetaCyc_GJX4_1844_MONOMER.
- CoA + pyruvate ⇌ acetyl-CoA(4-) + formate in the intracellular. Acetyl-CoA:formate C-acetyltransferase (EC 1.97.1.4, 2.3.1.54), encoded by TIA2EST2_04830 or TIA2EST2_06015 or TIA2EST2_08375 or TIA2EST2_10105 or TIA2EST2_10110 or TIA2EST2_10115.

Genes: TIA2EST2_09225, MetaCyc_GJX4_1839_MONOMER, TIA2EST2_00375, MetaCyc_GJX4_74_MONOMER, TIA2EST2_06760, MetaCyc_GJX4_1454_MONOMER, TIA2EST2_04830, TIA2EST2_06015, TIA2EST2_08375, TIA2EST2_10105, TIA2EST2_10110, TIA2EST2_10115, TIA2EST2_00805, MetaCyc_GJX4_1844_MONOMER, TIA2EST2_04645, TIA2EST2_04650, TIA2EST2_04655, TIA2EST2_07070, TIA2EST2_07075, TIA2EST2_07080